1,3-propanediol biosynthesis (engineered) in an organism or community that the file does not name
Subsystem of Rectum.out.p_ctg.gfa.seq.fa.len.circular.fa.058 (ParkinsonLab/ChickenGIT_modeling), a genome-scale metabolic model of an organism or community that the file does not name. It holds 25 reactions and 5 genes.

1. D-glucose-6-phosphate aldose-ketose-isomerase (rxn00558_c0), EC 5.3.1.9
   D-glucose-6-phosphate <-> D-fructose-6-phosphate  (cytosol)
   Genes: Rectum_out_p_ctg_gfa_seq_fa_len_circular_574890_576131
   KEGG R00771; MetaNetX MNXR106678

2. ATP:D-fructose-6-phosphate 1-phosphotransferase (rxn00545_c0), EC 2.7.1.11
   ATP + D-fructose-6-phosphate -> H+ + ADP + D-fructose-1,6-bisphosphate  (cytosol)
   Genes: Rectum_out_p_ctg_gfa_seq_fa_len_circular_592824_593960
   KEGG R00756; MetaNetX MNXR106666

3. D-fructose-1,6-bisphosphate D-glyceraldehyde-3-phosphate-lyase (glycerone-phosphate-forming) (rxn00786_c0), EC 4.1.2.13, 4.1.2.7
   D-fructose-1,6-bisphosphate <-> Glycerone-phosphate + Glyceraldehyde3-phosphate  (cytosol)
   Genes: Rectum_out_p_ctg_gfa_seq_fa_len_circular_643354_644289
   KEGG R01068; MetaNetX MNXR99459

4. sn-Glycerol-3-phosphate:NAD+ 2-oxidoreductase (rxn00611_c0), EC 1.1.1.94
   H+ + NADH + Glycerone-phosphate -> NAD + Glycerol-3-phosphate  (cytosol)
   Genes: Rectum_out_p_ctg_gfa_seq_fa_len_circular_580674_581654
   KEGG R00842; MetaNetX MNXR99876

5. Sedoheptulose 1,7-bisphosphate D-glyceraldehyde-3-phosphate-lyase (rxn01334_c0), EC 4.1.2.13, 4.1.2.7
   Sedoheptulose 1,7-bisphosphate <-> Glycerone-phosphate + D-Erythrose4-phosphate  (cytosol)
   Genes: Rectum_out_p_ctg_gfa_seq_fa_len_circular_643354_644289
   KEGG R01829; MetaNetX MNXR99461

6. D-Fructose 1-phosphate D-glyceraldehyde-3-phosphate-lyase (rxn01870_c0), EC 4.1.2.13, 4.1.2.7
   D-fructose-1-phosphate <-> Glycerone-phosphate + D-Glyceraldehyde  (cytosol)
   Genes: Rectum_out_p_ctg_gfa_seq_fa_len_circular_643354_644289
   KEGG R02568; MetaNetX MNXR99460

7. beta-D-fructose-1,6-bisphosphate D-glyceraldehyde-3-phosphate-lyase (glycerone-phosphate-forming) (rxn15116_c0), EC 4.1.2.13, 4.1.2.7
   1,6-di-O-phosphonato-beta-D-fructofuranose <-> Glycerone-phosphate + Glyceraldehyde3-phosphate  (cytosol)
   Genes: Rectum_out_p_ctg_gfa_seq_fa_len_circular_643354_644289

8. CTP:D-fructose-6-phosphate 1-phosphotransferase (rxn00554_c0), EC 2.7.1.11
   CTP + D-fructose-6-phosphate -> H+ + CDP + D-fructose-1,6-bisphosphate  (cytosol)
   Genes: Rectum_out_p_ctg_gfa_seq_fa_len_circular_592824_593960
   KEGG R00767; MetaNetX MNXR106674

9. UTP:D-fructose-6-phosphate 1-phosphotransferase (rxn00556_c0), EC 2.7.1.11
   UTP + D-fructose-6-phosphate -> H+ + UDP + D-fructose-1,6-bisphosphate  (cytosol)
   Genes: Rectum_out_p_ctg_gfa_seq_fa_len_circular_592824_593960
   KEGG R00769; MetaNetX MNXR106676

10. ITP:D-fructose-6-phosphate 1-phosphotransferase (rxn00557_c0), EC 2.7.1.11
   ITP + D-fructose-6-phosphate -> H+ + IDP + D-fructose-1,6-bisphosphate  (cytosol)
   Genes: Rectum_out_p_ctg_gfa_seq_fa_len_circular_592824_593960
   KEGG R00770; MetaNetX MNXR106677

11. beta-D-Glucose 6-phosphate ketol-isomerase (rxn02380_c0), EC 5.3.1.9
   beta-D-Glucose 6-phosphate <-> D-fructose-6-phosphate  (cytosol)
   Genes: Rectum_out_p_ctg_gfa_seq_fa_len_circular_574890_576131

12. ATP:Sedoheptulose 7-phosphate 1-phosphotransferase (rxn01343_c0), EC 2.7.1.11
   ATP + Sedoheptulose7-phosphate -> H+ + ADP + Sedoheptulose 1,7-bisphosphate  (cytosol)
   Genes: Rectum_out_p_ctg_gfa_seq_fa_len_circular_592824_593960
   KEGG R01843; MetaNetX MNXR102510

13. CTP:Sedoheptulose 7-phosphate 1-phosphotransferase (rxn01346_c0), EC 2.7.1.11
   CTP + Sedoheptulose7-phosphate -> H+ + CDP + Sedoheptulose 1,7-bisphosphate  (cytosol)
   Genes: Rectum_out_p_ctg_gfa_seq_fa_len_circular_592824_593960

14. UTP:Sedoheptulose 7-phosphate 1-phosphotransferase (rxn01347_c0), EC 2.7.1.11
   UTP + Sedoheptulose7-phosphate -> H+ + UDP + Sedoheptulose 1,7-bisphosphate  (cytosol)
   Genes: Rectum_out_p_ctg_gfa_seq_fa_len_circular_592824_593960

15. ITP:Sedoheptulose 7-phosphate 1-phosphotransferase (rxn01348_c0), EC 2.7.1.11
   ITP + Sedoheptulose7-phosphate -> H+ + IDP + Sedoheptulose 1,7-bisphosphate  (cytosol)
   Genes: Rectum_out_p_ctg_gfa_seq_fa_len_circular_592824_593960

16. alpha-D-Glucose 6-phosphate ketol-isomerase (rxn01977_c0), EC 5.3.1.9
   D-glucose-6-phosphate <-> beta-D-Glucose 6-phosphate  (cytosol)
   Genes: Rectum_out_p_ctg_gfa_seq_fa_len_circular_574890_576131

17. ATP:D-tagatose-6-phosphate 1-phosphotransferase (rxn02314_c0), EC 2.7.1.11
   ATP + D-Tagatose 6-phosphate -> H+ + ADP + D-Tagatose 1,6-biphosphate  (cytosol)
   Genes: Rectum_out_p_ctg_gfa_seq_fa_len_circular_290555_291463 or Rectum_out_p_ctg_gfa_seq_fa_len_circular_592824_593960
   KEGG R03236; MetaNetX MNXR102509

18. CTP:D-Tagatose 6-phosphate 1-phosphotransferase (rxn02315_c0), EC 2.7.1.11
   CTP + D-Tagatose 6-phosphate -> H+ + CDP + D-Tagatose 1,6-biphosphate  (cytosol)
   Genes: Rectum_out_p_ctg_gfa_seq_fa_len_circular_592824_593960
   KEGG R03237; MetaNetX MNXR108039

19. UTP:D-Tagatose 6-phosphate 1-phosphotransferase (rxn02316_c0), EC 2.7.1.11
   UTP + D-Tagatose 6-phosphate -> H+ + UDP + D-Tagatose 1,6-biphosphate  (cytosol)
   Genes: Rectum_out_p_ctg_gfa_seq_fa_len_circular_592824_593960
   KEGG R03238; MetaNetX MNXR108040

20. ITP:D-Tagatose 6-phosphate 1-phosphotransferase (rxn02317_c0), EC 2.7.1.11
   ITP + D-Tagatose 6-phosphate -> H+ + IDP + D-Tagatose 1,6-biphosphate  (cytosol)
   Genes: Rectum_out_p_ctg_gfa_seq_fa_len_circular_592824_593960
   KEGG R03239; MetaNetX MNXR108041

21. alpha-D-Glucose 6-phosphate ketol-isomerase (rxn15364_c0), EC 5.3.1.9
   6-O-phosphonato-alpha-D-glucopyranose <-> 6-O-phosphonato-beta-D-fructofuranose  (cytosol)
   Genes: Rectum_out_p_ctg_gfa_seq_fa_len_circular_574890_576131

22. CTP:D-fructose-6-phosphate 1-phosphotransferase (rxn15063_c0), EC 2.7.1.11
   CTP + 6-O-phosphonato-beta-D-fructofuranose -> H+ + CDP + 1,6-di-O-phosphonato-beta-D-fructofuranose  (cytosol)
   Genes: Rectum_out_p_ctg_gfa_seq_fa_len_circular_592824_593960

23. UTP:D-fructose-6-phosphate 1-phosphotransferase (rxn15065_c0), EC 2.7.1.11
   UTP + 6-O-phosphonato-beta-D-fructofuranose -> H+ + UDP + 1,6-di-O-phosphonato-beta-D-fructofuranose  (cytosol)
   Genes: Rectum_out_p_ctg_gfa_seq_fa_len_circular_592824_593960

24. ITP:D-fructose-6-phosphate 1-phosphotransferase (rxn15066_c0), EC 2.7.1.11
   ITP + 6-O-phosphonato-beta-D-fructofuranose -> H+ + IDP + 1,6-di-O-phosphonato-beta-D-fructofuranose  (cytosol)
   Genes: Rectum_out_p_ctg_gfa_seq_fa_len_circular_592824_593960

25. ATP:D-fructose-6-phosphate 1-phosphotransferase (rxn15493_c0), EC 2.7.1.11
   ATP + 6-O-phosphonato-beta-D-fructofuranose -> H+ + ADP + 1,6-di-O-phosphonato-beta-D-fructofuranose  (cytosol)
   Genes: Rectum_out_p_ctg_gfa_seq_fa_len_circular_592824_593960

Genes: Rectum_out_p_ctg_gfa_seq_fa_len_circular_592824_593960, Rectum_out_p_ctg_gfa_seq_fa_len_circular_574890_576131, Rectum_out_p_ctg_gfa_seq_fa_len_circular_580674_581654, Rectum_out_p_ctg_gfa_seq_fa_len_circular_643354_644289, Rectum_out_p_ctg_gfa_seq_fa_len_circular_290555_291463